Pyruvate metabolism in Acinetobacter lwoffii CIP 70 31
Subsystem of AGORA2 Acinetobacter lwoffii CIP 70 31, a genome-scale metabolic model of Acinetobacter lwoffii CIP 70 31, version 2.01. It holds 19 reactions and 37 genes.

reaction | equation | compartment | EC | gene rule | PMID
aldehyde dehydrogenase (aminoacetaldehyde, nad[c]) | Aminoacetaldehyde + Water + Nicotinamide adenine dinucleotide <-> Glycine + 2 proton + Nicotinamide adenine dinucleotide - reduced | cytosol | 1.2.1.3 | F924_RS07985 or WP_035342445.1 or F924_RS16080 or WP_005105071.1 | -
acetaldehyde dehydrogenase (acetylating) | Acetaldehyde + Coenzyme A + Nicotinamide adenine dinucleotide <-> Acetyl-CoA + proton + Nicotinamide adenine dinucleotide - reduced | cytosol | 1.2.1.10 | PYW33_RS13585 | -
Acetyl-CoA:carbon-dioxide ligase (ADP-forming) | Acetyl-CoA + Carboxybiotin-carboxyl-carrier protein -> Holocarboxylase (biotin covalent bound to Lys residue of apoC) + Malonyl-CoA | cytosol | 6.4.1.2 | F924_RS05145 and F924_RS07415 | -
phosphotransacetylase | Acetyl-CoA + hydrogenphosphate <-> Acetyl phosphate + Coenzyme A | cytosol | 2.3.1.8 | WP_005103170.1 or F924_RS06770 | -
acetate kinase | Acetate + ATP <-> Acetyl phosphate + ADP | cytosol | 2.7.2.1 | F924_RS06775 or WP_005103172.1 | -
acylphosphatase (2) | Acetyl phosphate + Water -> Acetate + proton + hydrogenphosphate | cytosol | 3.6.1.7 | F924_RS08295 | -
(R)-Acetoin racemase | (R)-Acetoin <-> (S)-Acetoin | cytosol | - | F924_RS15175 or rpe | -
2-Oxogluterate synthase | Carbon dioxide + Nicotinamide adenine dinucleotide - reduced + Succinyl-CoA -> 2-Oxoglutarate + Coenzyme A + Nicotinamide adenine dinucleotide | cytosol | 1.2.4.2, 1.8.1.4, 2.3.1.61 | F924_RS13925 or F924_RS13915 or F924_RS13920 | -
alcohol dehydrogenase (glycerol) | D-Glyceraldehyde + proton + Nicotinamide adenine dinucleotide - reduced <-> Glycerol + Nicotinamide adenine dinucleotide | cytosol | 1.1.1.1 | WP_004278811.1 or F924_RS15830 or WP_004281843.1 or F924_RS02370 or F924_RS10535 or PYW33_RS03875 or F924_RS07840 or WP_004281959.1 or PYW33_RS15375 | -
L-Lactate dehydrogenase, irreversible | 2 Ferricytochrome c + L-lactate -> 2 Ferrocytochrome C + 2 proton + Pyruvate | cytosol | - | F924_RS02265 | -
2-aceto-2-hydroxybutanoate synthase | 2-Oxobutanoate + proton + Pyruvate -> (S)-2-Aceto-2-hydroxybutanoate + Carbon dioxide | cytosol | 2.2.1.6 | PYW33_RS12980 | -
4-hydroxy-2-oxohexanoate pyruvate-lyase (propanal-forming) | Propanal + Pyruvate <-> 4-Hydroxy-2-oxohexanoate | cytosol | - | WP_005102984.1 or F924_RS06065 | -
D-Lactate Dehydrogenase | D-lactate + Nicotinamide adenine dinucleotide <-> proton + Nicotinamide adenine dinucleotide - reduced + Pyruvate | cytosol | 1.1.1.28 | - | -
L-Lactate dehydrogenase (ubiquinone) | L-lactate + Ubiquinone-8 -> Pyruvate + Ubiquinol-8 | cytosol | 1.1.2.3 | F924_RS02265 | -
L-Lactate dehydrogenase (menaquinone) | L-lactate + Menaquinone 8 -> Menaquinol 8 + Pyruvate | cytosol | 1.1.2.3 | F924_RS02265 | -
Malic Enzyme (NADP) | L-malate + Nicotinamide adenine dinucleotide phosphate -> Carbon dioxide + Nicotinamide adenine dinucleotide phosphate - reduced + Pyruvate | cytosol | 1.1.1.40 | F924_RS10110 | -
phosphoenolpyruvate carboxylase | Carbon dioxide + Water + Phosphoenolpyruvate -> proton + Oxaloacetate + hydrogenphosphate | cytosol | 4.1.1.31 | WP_005104990.1 or F924_RS15765 | -
Hydroxyacylglutathione Hydrolase | Water + (R)-S-lactoylglutathionate(1-) -> Reduced glutathione + proton + D-lactate | cytosol | 3.1.2.6 | F924_RS12280 or WP_004729925.1 | -
Lactoylglutathione Lyase | Reduced glutathione + methylglyoxal -> (R)-S-lactoylglutathionate(1-) | cytosol | 4.4.1.5 | F924_RS12955 or gloA | -